One subsystem of AGORA2 Streptococcus pneumoniae GA13455, a genome-scale metabolic model of Streptococcus pneumoniae GA13455, version 2.01: 10 reactions and 13 genes.

- H2O + Lactose 6-phosphate ⇌ 6-Phospho-D-galactose + D-glucose in the cytosol. 6-phospho-beta-galactosidase (EC 3.2.1.85), no gene assigned.
- H2O + Lactose 6-phosphate ⇌ 6-Phospho-D-galactose + beta D-glucose in the cytosol. 6-phospho-beta-galactosidase (EC 3.2.1.85), encoded by SPAR30_RS08620 or SPAR30_RS05480.
- 6-Phospho-D-galactose ⇌ D-Tagatose 6-phosphate in the cytosol. galactose-6-phosphate isomerase (EC 5.3.1.26), encoded by SPAR30_RS08655 or SPAR30_RS08650.
- H2O + Lactose → D-Galactose + D-glucose in the cytosol. b-galactosidase (EC 3.2.1.23), encoded by SPAR30_RS03480.
- ATP + D-Galactose → ADP + D-galactopyranose 1-phosphate + H+ in the cytosol. Galactokinase (EC 2.7.1.6), encoded by SPAR30_RS11480.
- D-galactopyranose 1-phosphate + H+ + UTP ⇌ Diphosphate + UDP-D-galactose(2-) in the cytosol. Galactose-1-Phosphate Uridylyltransferase (EC 2.7.7.10, 2.7.7.64), encoded by SPAR30_RS11475 or SPAR30_RS11385.
- UDPglucose ⇌ UDP-D-galactose(2-) in the cytosol. UDPglucose 4-Epimerase (EC 5.1.3.2), encoded by SPAR30_RS11545 or SPAR30_RS11380 or SPAR30_RS10375.
- D-galactopyranose 1-phosphate + UDPglucose ⇌ D-Glucose 1-phosphate + UDP-D-galactose(2-) in the cytosol. UDPglucose-Hexose-1-Phosphate Uridylyltransferase (EC 2.7.7.12), no gene assigned.
- D-Glucose 1-phosphate + H+ + UTP ⇌ Diphosphate + UDPglucose in the cytosol. UTP-Glucose-1-Phosphate Uridylyltransferase (EC 2.7.7.9), encoded by SPAR30_RS13025.
- D-Tagatose 1,6-biphosphate ⇌ Dihydroxyacetone phosphate + Glyceraldehyde 3-phosphate in the cytosol. Tagatose-bisphosphate aldolase (EC 4.1.2.40), encoded by SPAR30_RS08640.

Genes: SPAR30_RS08620, SPAR30_RS05480, SPAR30_RS08655, SPAR30_RS08650, SPAR30_RS11480, SPAR30_RS11475, SPAR30_RS11385, SPAR30_RS13025, SPAR30_RS03480, SPAR30_RS08640, SPAR30_RS11545, SPAR30_RS11380, SPAR30_RS10375

Subsystem: Galactose metabolism